Starch and sucrose metabolism - Shewanella baltica OS678
KEGG pathway sbt00500
Organism: Shewanella baltica OS678 (Prokaryotes > Bacteria > other Gammaproteobacteria > Shewanella)
Genes are placed on KEGG's reference pathway by orthology. The organism may not use every step.
Class: Metabolism > Carbohydrate metabolism

## Glycogen biosynthesis, glucose-1P => glycogen/starch (module M00854, complete in this genome)
(1) D-Glucose 1-phosphate => UDP-glucose. UTP + D-Glucose 1-phosphate <=> Diphosphate + UDP-glucose (R00289, EC 2.7.7.9). Catalysed by UTP--glucose-1-phosphate uridylyltransferase: Sbal678_1550.
(2) UDP-glucose => Amylose. Reaction R00292. No gene is listed for this step.
(3) From the substrate of step 1: D-Glucose 1-phosphate => ADP-glucose. ATP + D-Glucose 1-phosphate <=> Diphosphate + ADP-glucose (R00948, EC 2.7.7.27). Catalysed by glucose-1-phosphate adenylyltransferase: Sbal678_1392.
(4) ADP-glucose => Amylose. ADP-glucose + Amylose <=> ADP + Amylose (R02421, EC 2.4.1.21). Catalysed by starch synthase: Sbal678_1393.
(5) Amylose <=> Starch (R02110, EC 2.4.1.18). Catalysed by 1,4-alpha-glucan branching enzyme: Sbal678_1388.

## Glycogen degradation, glycogen => glucose-6P (module M00855, complete in this genome)
(1) Starch => D-Glucose 1-phosphate. Starch + Orthophosphate <=> Amylose + D-Glucose 1-phosphate (R02111, EC 2.4.1.1). Catalysed by glycogen phosphorylase: Sbal678_1390; 4-alpha-glucanotransferase: Sbal678_1387; pullulanase: Sbal678_1347.
(2) D-Glucose 1-phosphate <=> D-Glucose 6-phosphate (R08639, EC 5.4.2.2). Catalysed by phosphoglucomutase: Sbal678_2199.

## Further reactions
Starch => Maltodextrin. Starch + n H2O <=> (n+1) Maltodextrin (R11261, EC 3.2.1.68). Catalysed by isoamylase: Sbal678_1389.
D-Glucose => D-Glucose 6-phosphate. ATP + D-Glucose <=> ADP + D-Glucose 6-phosphate (R00299, EC 2.7.1.2). Catalysed by glucokinase: Sbal678_1468.
D-Glucose 6-phosphate <=> D-Fructose 6-phosphate (R00771, EC 5.3.1.9). Catalysed by glucose-6-phosphate isomerase: Sbal678_1173.
alpha,alpha-Trehalose => alpha,alpha'-Trehalose 6-phosphate. alpha,alpha-Trehalose + Protein N(pi)-phospho-L-histidine <=> alpha,alpha'-Trehalose 6-phosphate + Protein histidine (R02780, EC 2.7.1.201). Catalysed by sugar PTS system EIIA component: Sbal678_2467.
Cellobiose => D-Glucose. Cellobiose + H2O <=> 2 D-Glucose (R00306, EC 3.2.1.21). Catalysed by beta-glucosidase: Sbal678_1248; beta-glucosidase: Sbal678_1246.
Cellodextrin => Cellobiose + D-Glucose. Cellodextrin + (n-2) H2O <=> (n-2) D-Glucose + Cellobiose (R02887, EC 3.2.1.21). Catalysed by beta-glucosidase: Sbal678_1248; beta-glucosidase: Sbal678_1246.
Starch => D-Glucose. Starch + H2O <=> D-Glucose + Starch (R01790, EC 3.2.1.3). Catalysed by glucoamylase: Sbal678_2453.
Maltose => D-Glucose. Maltose + H2O <=> 2 D-Glucose (R00028, EC 3.2.1.20). Catalysed by alpha-glucosidase: Sbal678_2446, Sbal678_2088.
Maltose => Maltose 6'-phosphate. Protein N(pi)-phospho-L-histidine + Maltose <=> Protein histidine + Maltose 6'-phosphate (R04111, EC 2.7.1.208). Catalysed by sugar PTS system EIIA component: Sbal678_2467.
Maltose => D-Glucose + Amylose. Amylose + n D-Glucose <=> n Maltose (R05196, EC 2.4.1.25). Catalysed by 4-alpha-glucanotransferase: Sbal678_1387.
Dextrin => D-Glucose. Dextrin + H2O <=> D-Glucose + Dextrin (R01791, EC 3.2.1.3). Catalysed by glucoamylase: Sbal678_2453.
Sucrose => D-Glucose + D-Fructose. Sucrose + H2O <=> D-Fructose + D-Glucose (R00801, EC 3.2.1.20). Catalysed by alpha-glucosidase: Sbal678_2446, Sbal678_2088.
D-Fructose => D-Fructose 6-phosphate. ATP + D-Fructose <=> ADP + D-Fructose 6-phosphate (R00760, EC 2.7.1.4). Catalysed by fructokinase: Sbal678_0073, Sbal678_1249, Sbal678_1542.
Sucrose <=> D-Fructose + D-Glucose 1-phosphate. Sucrose + Orthophosphate <=> D-Fructose + D-Glucose 1-phosphate (R00803, EC 2.4.1.7). Catalysed by sucrose phosphorylase: Sbal678_0070.
beta-D-Glucoside => D-Glucose. beta-D-Glucoside + H2O <=> D-Glucose + ROH (R03527, EC 3.2.1.21). Catalysed by beta-glucosidase: Sbal678_1248; beta-glucosidase: Sbal678_1246.

## Modules complete in this genome
Glycogen degradation, glycogen => glucose-6P (M00855)
Glycogen biosynthesis, glucose-1P => glycogen/starch (M00854)
